Ascorbate and aldarate metabolism in Escherichia coli O5 K4 L H4 str ATCC 23502
Subsystem of AGORA2 Escherichia coli O5 K4 L H4 str ATCC 23502, a genome-scale metabolic model of Escherichia coli O5 K4 L H4 str ATCC 23502, version 2.01. It holds 6 reactions and 4 genes.

1. L-ascorbate 6-phosphate lactonase, EC 3.1.1.-
   L-ascorbate-6-phosphate + H2O => 3-keto-L-gulonate-6-phosphate + H+  (cytosol)
   Genes: ECK4_RS07025

2. galactarate dehydratase, EC 4.2.1.42
   D-Galactarate => 5-Dehydro-4-deoxy-D-glucarate + H2O  (cytosol)
   Genes: ECK4_RS15195

3. 5-dehydro-4-deoxyglucarate aldolase, EC 4.1.2.20
   5-Dehydro-4-deoxy-D-glucarate => 2-Hydroxy-3-oxopropanoate + Pyruvate  (cytosol)
   Genes: ECK4_RS15205

4. 2-dehydro-3-deoxyglucarate aldolase (EC 4.1.2.20)
   2-Hydroxy-3-oxopropanoate + Pyruvate <=> 2-Dehydro-3-deoxy-D-glucarate  (cytosol)
   Genes: ECK4_RS15205

5. glucarate dehydratase, EC 4.2.1.40
   D-glucarate(2-) => 5-Dehydro-4-deoxy-D-glucarate + H2O  (cytosol)
   Genes: ECK4_RS19255

6. D-glucarate hydro-lyase, EC 4.2.1.40
   D-glucarate(2-) => 2-Dehydro-3-deoxy-D-glucarate + H2O  (cytosol)
   Genes: ECK4_RS19255

Genes: ECK4_RS15205, ECK4_RS07025, ECK4_RS15195, ECK4_RS19255